model_updatedBiggDatabase (BioSystemsUM/bit-analysis), a genome-scale metabolic model of an organism or community that the file does not name: subsystems with one or two reactions
The model file names no subsystems; reactions are grouped by the subsystem or pathway that their identifiers have in BiGG, VMH, KEGG or MetaCyc, so a group may be only a fragment of its pathway.

Porphyrin and chlorophyll metabolism
- hgbyr c Hydrogenobyrinate + fdxrd c Reduced ferredoxin + 2 atp c ATP C10H12N5O13P3 + h2o c H2O H2O + 2 gln L c L-Glutamine → 2 adp c ADP C10H12N5O10P2 + h c H+ + 2 glu L c L-Glutamate + hgbam c Hydrogenobyrinate a,c diamide + ppi c Diphosphate + fdxo 2 2 c Oxidized ferredoxin in the cytosol. 2.0atp c+2.0gln L c+h2o c+fdxrd c+hgbyr c→2.0adp c+2.0glu L c+h c+ppi c+hgbam c+fdxo 2 2 c, encoded by NP_215519.